Pyruvate metabolism in Borreliella bissettii DN127
Subsystem of EMBL GEMs Borreliella bissettii DN127, a genome-scale metabolic model of Borreliella bissettii DN127. It holds 5 reactions and 2 genes.
The model file names no subsystems; reactions are grouped by the subsystem or pathway that their identifiers have in BiGG, VMH, KEGG or MetaCyc, so a group may be only a fragment of its pathway.

reaction | equation | compartment | EC | gene rule | PMID
ACKr: Acetate kinase | Acetate + ATP <-> Acetyl phosphate + ADP | cytosol | 2.7.2.15 | WP_014023837.1 | -
PTAr: Phosphotransacetylase | Acetyl-CoA + Phosphate <-> Acetyl phosphate + CoA | cytosol | 2.3.1.8 | WP_014023805.1 | -
ACS: Acetyl-CoA synthetase | Acetate + ATP + CoA -> Acetyl-CoA + AMP + Diphosphate | cytosol | 6.2.1.1 | - | -
LacR: Lactate racemase | L-Lactate <-> D-Lactate | cytosol | 5.1.2.1 | - | -
LDH_D: D-lactate dehydrogenase | D-Lactate + NAD+ <-> H+ + NADH + Pyruvate | cytosol | 1.1.1.28 | - | -

Genes: WP_014023837.1, WP_014023805.1